KBase model GCF_000014265.1: Streptomycin biosynthesis
Organism: Trichodesmium erythraeum IMS101
5 reactions and 9 genes.
The model file names no subsystems; reactions are grouped by the subsystem or pathway that their identifiers have in BiGG, VMH, KEGG or MetaCyc, so a group may be only a fragment of its pathway.

reaction | equation | compartment | EC | gene rule | PMID
dTTP:alpha-D-glucose-1-phosphate thymidylyltransferase | Glucose-1-phosphate + TTP <=> PPi + dTDPglucose | cytosol | 2.7.7.24 | TERY_RS07110 | -
dTDPglucose 4,6-hydro-lyase | dTDPglucose => H2O + dTDP-4-oxo-6-deoxy-D-glucose | cytosol | 4.2.1.46 | TERY_RS04475 and TERY_RS10760 and TERY_RS12015 | -
dTDP-4-dehydro-6-deoxy-D-glucose 3,5-epimerase | dTDP-4-oxo-6-deoxy-D-glucose <=> dTDP-4-oxo-L-rhamnose | cytosol | 5.1.3.13 | TERY_RS24890 and TERY_RS06245 | -
dTDP-6-deoxy-L-mannose:NADP+ 4-oxidoreductase | NADP + dTDP-rhamnose <=> NADPH + H+ + dTDP-4-oxo-L-rhamnose | cytosol | 1.1.1.133 | TERY_RS06235 | -
ATP:D-glucose 6-phosphotransferase | ATP + D-Glucose <=> ADP + H+ + D-glucose-6-phosphate | cytosol | 2.7.1.1, 2.7.1.2 | TERY_RS03685 and TERY_RS13830 | -

Genes: TERY_RS24890, TERY_RS06245, TERY_RS04475, TERY_RS10760, TERY_RS12015, TERY_RS07110, TERY_RS03685, TERY_RS13830, TERY_RS06235